Membrane Lipid Metabolism in an organism or community that the file does not name
Subsystem of JX_bin_31_pep (JianfengLiu1/Biohydrogen_GEMs_iMeta), a genome-scale metabolic model of an organism or community that the file does not name. It holds 13 reactions and 10 genes.
The model file names no subsystems; reactions are grouped by the subsystem or pathway that their identifiers have in BiGG, VMH, KEGG or MetaCyc, so a group may be only a fragment of its pathway.

1. Acetyl-CoA C-acetyltransferase, EC 2.3.1.9
   2 Acetyl-CoA ⇌ Acetoacetyl-CoA + CoA  (cytosol)
   Genes: JX_bin_31_GM000581

2. Acetyl-CoA carboxylase, EC 6.4.1.2
   Acetyl-CoA + ATP + Bicarbonate → ADP + H+ + Malonyl CoA + Phosphate  (cytosol)
   Genes: JX_bin_31_GM001167 or (JX_bin_31_GM001167 and JX_bin_31_GM001168) or (JX_bin_31_GM001167 and JX_bin_31_GM001169) or (JX_bin_31_GM001168 and JX_bin_31_GM001169) or (JX_bin_31_GM001167 and JX_bin_31_GM001168 and JX_bin_31_GM001169) or (JX_bin_31_GM000568 and JX_bin_31_GM001167 and JX_bin_31_GM001168 and JX_bin_31_GM001169)

3. 3-cis-2-trans-enoyl-CoA isomerase, EC 5.3.3.8
   Tetradecenoyl-CoA (n-C14:1CoA) ⇌ Trans-Tetradec-2-enoyl-CoA  (cytosol)
   Genes: JX_bin_31_GM000580

4. 3-hydroxyacyl-CoA dehydratase (3-hydroxytetradecanoyl-CoA), EC 4.2.1.17, 4.2.1.74
   (S)-3-Hydroxytetradecanoyl-CoA ⇌ H2O + Trans-Tetradec-2-enoyl-CoA  (cytosol)
   Genes: JX_bin_31_GM000580

5. 3-cis-2-trans-enoyl-CoA isomerase, EC 5.3.3.8
   Hexadecenoyl-CoA (n-C16:1CoA) ⇌ Trans-Hexadec-2-enoyl-CoA  (cytosol)
   Genes: JX_bin_31_GM000580

6. 3-hydroxyacyl-CoA dehydratase (3-hydroxybutanoyl-CoA), EC 4.2.1.150, 4.2.1.17, 4.2.1.55
   (S)-3-Hydroxybutanoyl-CoA ⇌ Crotonoyl-CoA + H2O  (cytosol)
   Genes: JX_bin_31_GM000580

7. Acyl-CoA dehydrogenase (butanoyl-CoA)
   Crotonoyl-CoA + FADH2 → Butanoyl-CoA + FAD  (cytosol)
   Genes: JX_bin_31_GM000577 or JX_bin_31_GM000578 or JX_bin_31_GM001031

8. Acyl-CoA dehydrogenase (butanoyl-CoA), EC 1.3.3.6, 1.3.8.1, 1.3.8.7, 1.3.99.-, 1.3.99.3
   Butanoyl-CoA + FAD → Crotonoyl-CoA + FADH2  (cytosol)

9. 3-hydroxyacyl-CoA dehydratase (3-hydroxydodecanoyl-CoA), EC 4.2.1.17, 4.2.1.74
   (S)-3-Hydroxydodecanoyl-CoA ⇌ Trans-Dodec-2-enoyl-CoA + H2O  (cytosol)
   Genes: JX_bin_31_GM000580

10. 3-hydroxyacyl-CoA dehydrogenase (acetoacetyl-CoA), EC 1.1.1.35
   (S)-3-Hydroxybutanoyl-CoA + NAD+ → Acetoacetyl-CoA + H+ + NADH  (cytosol)
   Genes: JX_bin_31_GM000579

11. 3-hydroxyacyl-CoA dehydrogenase (3-oxohexanoyl-CoA), EC 1.1.1.211, 1.1.1.35
   3-Oxohexanoyl-CoA + H+ + NADH ⇌ (S)-3-Hydroxyhexanoyl-CoA + NAD+  (cytosol)

12. 3-hydroxyacyl-CoA dehydratase (3-hydroxyhexanoyl-CoA), EC 4.2.1.17, 4.2.1.74
   (S)-3-Hydroxyhexanoyl-CoA ⇌ H2O + Trans-Hex-2-enoyl-CoA  (cytosol)
   Genes: JX_bin_31_GM000580

13. 3-hydroxyacyl-CoA dehydrogenase (3-oxotetradecanoyl-CoA), EC 1.1.1.211, 1.1.1.35
   3-Oxotetradecanoyl-CoA + H+ + NADH ⇌ (S)-3-Hydroxytetradecanoyl-CoA + NAD+  (cytosol)